126385.6 (emmamglass/ProbioticsAndWomensHealth): C5-Branched dibasic acid metabolism
Organism: Providencia alcalifaciens
3 reactions and 5 genes.
The model file names no subsystems; reactions are grouped by the subsystem or pathway that their identifiers have in BiGG, VMH, KEGG or MetaCyc, so a group may be only a fragment of its pathway.
The model names genes by KEGG entries, such as ffo:FFONT_0364. These are probably homologs, not this organism's own genes.

reaction | equation | compartment | EC | gene rule | PMID
rxn30152_c: Itaconate--CoA ligase (ADP-forming) | Itaconate + ATP + CoA <-> Itaconyl-CoA + ADP + Phosphate | cytosol | 6.2.1.5 | ffo:FFONT_0364 or pala:CO695_18495 or pala:CO695_18490 | -
rxn01734_c: Succinyl-CoA:citramalate CoA-transferase | Succinyl-CoA + Itaconate <-> Succinate + Itaconyl-CoA | cytosol | 2.8.3.20, 2.8.3.7 | llg:44548918_02119 or tmc:LMI_0902 | -
rxn02258_c: Succinyl-CoA:citramalate CoA-transferase | S-Citramalate + Succinyl-CoA <-> L-Citramalyl-CoA + Succinate | cytosol | 2.8.3.7 | llg:44548918_02119 | -